Citric Acid Cycle in an organism or community that the file does not name
Subsystem of SRR9206510.asm1 (Gibbons-Lab/2021_microbiome_course_data), a genome-scale metabolic model of an organism or community that the file does not name. It holds 16 reactions and 20 genes.
The model file names no subsystems; reactions are grouped by the subsystem or pathway that their identifiers have in BiGG, VMH, KEGG or MetaCyc, so a group may be only a fragment of its pathway.

1. Oxoglutarate dehydrogenase (dihydrolipoamide S-succinyltransferase), EC 2.3.1.61
   Coenzyme A + S Succinyldihydrolipoamide => Dihydrolipoamide + Succinyl-CoA  (cytosol)
   Genes: k141_107_27
   MetaNetX MNXR95656

2. Succinyl-CoA synthetase (ADP-forming), EC 6.2.1.5
   ATP + Coenzyme A + Succinate <=> ADP + Phosphate + Succinyl-CoA  (cytosol)
   Genes: k141_63_12 or (k141_93_142 and k141_93_143)
   Rhea 17661, 17662; KEGG R00405; MetaNetX MNXR104635

3. FRD, EC 1.3.5.1
   Flavin adenine dinucleotide reduced + Fumarate => Flavin adenine dinucleotide oxidized + Succinate  (cytosol)
   Genes: k141_63_7
   Rhea 30343, 30344; KEGG R00408; MetaNetX MNXR99636

4. Fumarate reductase
   Fumarate + Menaquinol 8 => Menaquinone 8 + Succinate  (cytosol)
   Genes: k141_63_7
   Rhea 29215, 29216; MetaNetX MNXR99637

5. Fumarate reductase, EC 1.3.99.1
   2-Demethylmenaquinol 8 + Fumarate => 2-Demethylmenaquinone 8 + Succinate  (cytosol)
   Genes: k141_63_7
   MetaNetX MNXR99639

6. Fumarase, EC 4.2.1.2
   Fumarate + H2O <=> L-Malate  (cytosol)
   Genes: k141_129_18 or k141_82_6
   Rhea 12460, 12461; KEGG R01082; MetaNetX MNXR99705

7. Malate dehydrogenase, EC 1.1.1.299, 1.1.1.37
   L-Malate + Nicotinamide adenine dinucleotide <=> H+ + Nicotinamide adenine dinucleotide - reduced + Oxaloacetate  (cytosol)
   Genes: k141_42_36
   Rhea 21432, 21433; KEGG R00342; MetaNetX MNXR101439

8. Citrate synthase, EC 2.3.3.1, 2.3.3.16, 2.3.3.3
   Acetyl-CoA + H2O + Oxaloacetate => Citrate + Coenzyme A + H+  (cytosol)
   Genes: k141_96_4
   Rhea 16845, 16846; KEGG R00351; MetaNetX MNXR96920

9. Aconitate hydratase, EC 4.2.1.3
   Citrate <=> Isocitrate  (cytosol)
   Genes: k141_96_6 or (k141_100_27 and k141_100_28)
   Rhea 10336, 10337; KEGG R01324; MetaNetX MNXR95384

10. Aconitase (half-reaction B, Isocitrate hydro-lyase), EC 4.2.1.3
   Cis-Aconitate + H2O <=> Isocitrate  (cytosol)
   Genes: k141_96_6
   Rhea 22144, 22145; KEGG R01900; MetaNetX MNXR95387

11. Isocitrate dehydrogenase (NADP), EC 1.1.1.42
   Isocitrate + Nicotinamide adenine dinucleotide phosphate <=> 2-Oxoglutarate + CO2 + Nicotinamide adenine dinucleotide phosphate - reduced  (cytosol)
   Genes: k141_96_5
   Rhea 19629, 19630; KEGG R00267; MetaNetX MNXR100781

12. 2-Oxogluterate dehydrogenase, EC 1.2.1.52, 1.2.4.2, 1.8.1.4, 2.3.1.61
   2-Oxoglutarate + Coenzyme A + Nicotinamide adenine dinucleotide => CO2 + Nicotinamide adenine dinucleotide - reduced + Succinyl-CoA  (cytosol)
   Genes: k141_129_17 or k141_63_9 or (k141_107_27 and k141_63_9)
   Rhea 27786, 27787; KEGG R08549; MetaNetX MNXR95655

13. MNXR84838
   2-Oxoglutarate + Coenzyme A + 2 Oxidized ferredoxin => CO2 + 2 Reduced ferredoxin + H+ + Succinyl-CoA  (cytosol)
   Genes: k141_163_118 and k141_163_119

14. 2 oxoglutarate decarboxylase, EC 4.1.1.71
   2-Oxoglutarate + H+ => CO2 + Succinic semialdehyde  (cytosol)
   Genes: k141_6_39 or k141_72_289
   Rhea 10524, 10525; KEGG R00272; MetaNetX MNXR102243

15. Aconitase (half-reaction A, Citrate hydro-lyase), EC 4.2.1.3
   Citrate <=> Cis-Aconitate + H2O  (cytosol)
   Genes: k141_96_6
   Rhea 10228, 10229; KEGG R01325; MetaNetX MNXR95386

16. Succinate dehydrogenase, EC 1.3.5.1
   Flavin adenine dinucleotide reduced + Fumarate => Flavin adenine dinucleotide oxidized + Succinate  (cytosol)
   Genes: k141_150_68 or k141_63_7
   Rhea 30343, 30344; KEGG R00408; MetaNetX MNXR99636